THRBIOSYN-GS in Faecalibacterium taiwanense
Subsystem of faecalibacterium_taiwanense (brovolia/bacmodel), a genome-scale metabolic model of Faecalibacterium taiwanense. It holds 7 reactions and 5 genes.

1. ATP:L-aspartate 4-phosphotransferase, EC 2.7.2.4
   ATP + L-Aspartate ⇌ ADP + 4-Phospho-L-aspartate  (cytosol)
   Genes: scaffold7_size177181_29

2. L-Aspartate-4-semialdehyde:NADP+ oxidoreductase (phosphorylating), EC 1.2.1.11
   Phosphate + NADP + L-Aspartate4-semialdehyde ⇌ H+ + NADPH + 4-Phospho-L-aspartate  (cytosol)
   Genes: scaffold3_size318724_242

3. L-Homoserine:NAD+ oxidoreductase, EC 1.1.1.3
   H+ + NADH + L-Aspartate4-semialdehyde → NAD + L-Homoserine  (cytosol)
   Genes: scaffold7_size177181_31

4. ATP:L-homoserine O-phosphotransferase, EC 2.7.1.39
   ATP + L-Homoserine → H+ + ADP + O-Phospho-L-homoserine  (cytosol)
   Genes: scaffold7_size177181_30

5. O-phospho-L-homoserine phosphate-lyase (adding water;L-threonine-forming), EC 4.2.3.1
   H2O + O-Phospho-L-homoserine ⇌ Phosphate + L-Threonine  (cytosol)
   Genes: scaffold3_size318724_94

6. L-Homoserine:NADP+ oxidoreductase, EC 1.1.1.3
   H+ + NADPH + L-Aspartate4-semialdehyde → NADP + L-Homoserine  (cytosol)
   Genes: scaffold7_size177181_31

7. O-Phospho-4-hydroxy-L-threonine phospho-lyase (adding water), EC 4.2.3.1
   H2O + 4-(Phosphonooxy)-threonine ⇌ Phosphate + 4-Hydroxy-L-threonine  (cytosol)
   Genes: scaffold3_size318724_94